Model Exported from COBRA Toolbox (emilpaulitz/PCM): Oxidative phosphate pentose cycle
Organism: an organism or community that the file does not name
8 reactions and 8 genes.

1. alpha-D-Glucose 6-phosphate ketol-isomerase, EC 5.3.1.9, 5.1.3.15
   alpha-D-Glucose 6-phosphate <=> 2 H+, proton + beta-D-glucose 6-phosphate  (chloroplast)
   Genes: LOC100828035 or lcl_NC_016134.3_prot_XP_003578256.1_4282

2. D-xylulose-5-phosphate:thiamin diphosphate glycolaldehydetransferase;, EC 2.2.1.1
   ThPP, Thiamine pyrophosphate + 2 H+, proton + Xylulose 5-phosphate <=> Glyceraldehyde 3-phosphate + alpha,beta-Dihydroxyethyl-TPP  (chloroplast)
   Genes: LOC100841910

3. sedoheptulose-7-phosphate:D-glyceraldehyde-3-phosphate glyceronetransferase, EC 2.2.1.2
   2 H+, proton + Glyceraldehyde 3-phosphate + Sedoheptulose 7-phosphate <=> D-Fructose 6-phosphate + Erythrose 4-phosphate  (chloroplast)
   Genes: LOC100830710 or lcl_NC_016132.3_prot_XP_003564974.1_8036 or lcl_NC_016132.3_prot_XP_024314302.1_8037

4. alpha-D-Glucose 6-phosphate ketol-isomerase, EC 5.3.1.9
   alpha-D-Glucose 6-phosphate <=> D-Fructose 6-phosphate  (chloroplast)
   Genes: LOC100828035 or lcl_NC_016134.3_prot_XP_003578256.1_4282

5. D-sedoheptulose-7-phosphate:thiamin diphosphate glycolaldehydetransferase, EC 2.2.1.1
   ThPP, Thiamine pyrophosphate + 2 H+, proton + Sedoheptulose 7-phosphate <=> D-Ribose 5-phosphate + alpha,beta-Dihydroxyethyl-TPP  (chloroplast)
   Genes: LOC100841910

6. D-ribose-5-phosphate aldose-ketose-isomerase, EC 5.3.1.6
   D-Ribose 5-phosphate <=> Ribulose 5-phosphate  (chloroplast)

7. D-Ribulose-5-phosphate 3-epimerase, EC 5.1.3.1
   Ribulose 5-phosphate <=> Xylulose 5-phosphate  (chloroplast)

8. beta-D-glucose-6-phosphate:NADP+ 1-oxoreductase, EC 1.1.1.49
   NADP+ + beta-D-glucose 6-phosphate => NADPH + H+, proton + Glucono-delta-lactone-6-phosphate  (chloroplast)
   Genes: LOC100833239 or lcl_NC_016135.3_prot_XP_003581458.1_542

Genes: LOC100833239, lcl_NC_016135.3_prot_XP_003581458.1_542, LOC100828035, lcl_NC_016134.3_prot_XP_003578256.1_4282, LOC100841910, LOC100830710, lcl_NC_016132.3_prot_XP_003564974.1_8036, lcl_NC_016132.3_prot_XP_024314302.1_8037